Lysine metabolism in Ralstonia pickettii 12J
Subsystem of AGORA2 Ralstonia pickettii 12J, a genome-scale metabolic model of Ralstonia pickettii 12J, version 2.01. It holds 11 reactions and 7 genes.

reaction | equation | compartment | EC | gene rule | PMID
AATAi: 2-Aminoadipate Transaminase, Irreversible | L-2-aminoadipate(1-) + 2-Oxoglutarate ⇌ 2-oxoadipate(2-) + L-glutamate | cytosol | 2.6.1.39 | RPIC_RS04155 | -
DAPDA: N-acetyl-L,L-diaminopimelate deacetylase | H2O + N6-Acetyl-LL-2,6-diaminoheptanedioate ⇌ LL-2,6-Diaminoheptanedioate + Acetate | cytosol | 3.5.1.47 | RPIC_RS13685 | -
DAPE: diaminopimelate epimerase | LL-2,6-Diaminoheptanedioate ⇌ meso-2,6-Diaminoheptanedioate | cytosol | 5.1.1.7 | RPIC_RS00180 | -
DAPDC: diaminopimelate decarboxylase | meso-2,6-Diaminoheptanedioate + H+ → CO2 + L-lysine | cytosol | 4.1.1.20 | RPIC_RS16080 | -
LYSDC: lysine decarboxylase | H+ + L-lysine → 1,5-Diaminopentane + CO2 | cytosol | 4.1.1.18 | RPIC_RS12695 | -
DHDPS: dihydrodipicolinate synthase | L-Aspartate 4-semialdehyde + Pyruvate → 2,3-Dihydrodipicolinate + 2 H2O + H+ | cytosol | 4.3.3.7 | - | -
DHDPRyr: Dihydrodipicolinate reductase (NADPH), reversible | 2,3-Dihydrodipicolinate + H+ + NADPH ⇌ NADP+ + 2,3,4,5-Tetrahydrodipicolinate | cytosol | 1.3.1.26 | - | -
L2A6OD2s: 2,3,4,5-Tetrahydrodipicolinate conversion to L-2-Amino-6-oxopimelate (spontaneous) | H2O + H+ + 2,3,4,5-Tetrahydrodipicolinate → L-2-Amino-6-oxopimelate | cytosol | - | - | -
L2A6ODs: L-2-Amino-6-oxopimelate conversion to 2,3,4,5-Tetrahydrodipicolinate (spontaneous) | L-2-Amino-6-oxopimelate → H2O + H+ + 2,3,4,5-Tetrahydrodipicolinate | cytosol | - | - | -
THDPS: tetrahydrodipicolinate succinylase | H2O + Succinyl-CoA + 2,3,4,5-Tetrahydrodipicolinate → CoA + N-Succinyl-2-L-amino-6-oxoheptanedioate | cytosol | 2.3.1.117 | RPIC_RS06290 | -
SDPDS: succinyl-diaminopimelate desuccinylase | H2O + N-Succinyl-LL-2,6-diaminoheptanedioate → LL-2,6-Diaminoheptanedioate + Succinate | cytosol | 3.5.1.18 | RPIC_RS06275 | -